filtered-Reactions.tbl (DriesClose/Validation-PaRMMoSaHN): phytol degradation
Organism: an organism or community that the file does not name
75 reactions and 7 genes.

1. 2,5-dioxopentanoate:NADP+ 5-oxidoreductase (rxn00196_c0), EC 1.2.1.3, 1.1.1.70
   H2O + NADP + 2,5-Dioxopentanoate <-> 2 H+ + 2-Oxoglutarate + NADPH  (cytosol)
   Genes: HFBJIN_10130

2. Ethanol:NAD+ oxidoreductase (rxn00543_c0), EC 1.1.1.1
   NAD + Ethanol <-> H+ + NADH + Acetaldehyde  (cytosol)
   Genes: HFBJIN_01535 or HFBJIN_08875 or HFBJIN_11365

3. Acetaldehyde:NAD+ oxidoreductase (rxn00506_c0), EC 1.2.1.3, 1.1.1.70
   H2O + NAD + Acetaldehyde -> 2 H+ + NADH + Acetate  (cytosol)
   Genes: HFBJIN_10130

4. aldehyde dehydrogenase, putative / antiquitin, putative (rxn31363_c0), EC 1.2.1.3, 1.1.1.70
   H2O + NADP + Acetaldehyde -> 2 H+ + NADPH + Acetate  (cytosol)
   Genes: HFBJIN_10130

5. 3-aminopropanal:NAD+ oxidoreductase (rxn00653_c0), EC 1.2.1.3, 1.1.1.70
   2 H+ + NADH + beta-Alanine <-> H2O + NAD + 3-Aminopropanal  (cytosol)
   Genes: HFBJIN_10130

6. Glycerol:NAD+ oxidoreductase (rxn00763_c0), EC 1.1.1.1
   NAD + Glycerol <-> H+ + NADH + D-Glyceraldehyde  (cytosol)
   Genes: HFBJIN_01535 or HFBJIN_08875 or HFBJIN_09995 or HFBJIN_11365 or HFBJIN_12605 or HFBJIN_20295

7. D-Glyceraldehyde:NAD+ oxidoreductase (rxn01286_c0), EC 1.2.1.3, 1.1.1.70
   H2O + NAD + D-Glyceraldehyde -> 2 H+ + NADH + Glycerate  (cytosol)
   Genes: HFBJIN_10130

8. Butanoate:CoA ligase (AMP-forming) (rxn00873_c0), EC 6.2.1.3
   ATP + CoA + Butyrate -> PPi + H+ + AMP + Butyryl-CoA  (cytosol)

9. Palmitate:CoA ligase (AMP-forming) (rxn00947_c0), EC 6.2.1.3
   ATP + CoA + Palmitate -> PPi + H+ + AMP + Palmitoyl-CoA  (cytosol)

10. 4-Aminobutyraldehyde:NAD+ oxidoreductase (rxn01459_c0), EC 1.2.1.3, 1.1.1.70
   H2O + NADP + 4-Aminobutanal -> 2 H+ + NADPH + GABA  (cytosol)
   Genes: HFBJIN_10130

11. Retinol:NAD+ oxidoreductase (rxn01530_c0), EC 1.1.1.1
   NAD + Retinol <-> H+ + NADH + Retinal  (cytosol)
   Genes: HFBJIN_01535 or HFBJIN_08875 or HFBJIN_11365

12. Propane-1,3-diol:NAD+ 1-oxidoreductase (rxn01710_c0), EC 1.1.1.1
   H+ + NADH + Propanal <-> NAD + Optal  (cytosol)
   Genes: HFBJIN_01535 or HFBJIN_08875 or HFBJIN_10130 or HFBJIN_11365

13. 4-aminobutanal:NAD+ 1-oxidoreductase (rxn01851_c0), EC 1.2.1.3, 1.1.1.70
   H2O + NAD + 4-Aminobutanal -> 2 H+ + NADH + GABA  (cytosol)
   Genes: HFBJIN_10130

14. Phenylethylalcohol:NAD+ oxidoreductase (rxn01902_c0), EC 1.1.1.1
   NAD + 2-phenylethanol <-> H+ + NADH + alpha-Tolualdehyde  (cytosol)
   Genes: HFBJIN_01535 or HFBJIN_08875 or HFBJIN_11365

15. Indole-3-acetaldehyde:NAD+ oxidoreductase (rxn01937_c0), EC 1.2.1.3, 1.1.1.70
   H2O + NAD + Indoleacetaldehyde <-> 2 H+ + NADH + Indoleacetate  (cytosol)
   Genes: HFBJIN_10130

16. 2-Propyn-1-al:NAD+ oxidoreductase (rxn02106_c0), EC 1.2.1.3, 1.1.1.70
   H2O + NAD + 2-Propyn-1-al <-> 2 H+ + NADH + Propynoate  (cytosol)
   Genes: HFBJIN_10130

17. D-Glucuronolactone:NAD+ oxidoreductase (rxn02122_c0), EC 1.2.1.3, 1.1.1.70
   2 H2O + NAD + Glucurone -> 3 H+ + NADH + D-Glucarate  (cytosol)
   Genes: HFBJIN_10130

18. 4-Trimethylammoniobutanal:NAD+ 1-oxidoreductase (rxn02350_c0), EC 1.2.1.3, 1.1.1.70
   H2O + NAD + 4-Trimethylammoniobutanal <-> 2 H+ + NADH + gamma-butyrobetaine  (cytosol)
   Genes: HFBJIN_10130

19. 3,4-Dihydroxyphenylacetaldehyde:NAD+ oxidoreductase (rxn02364_c0), EC 1.2.1.3, 1.1.1.70
   H2O + NAD + Protocatechuatealdehyde <-> 2 H+ + NADH + Homoprotocatechuate  (cytosol)
   Genes: HFBJIN_10130

20. (S)-Methylmalonate semialdehyde:NAD+ oxidoreductase (rxn02729_c0), EC 1.2.1.3, 1.1.1.70
   H2O + NAD + 3-Oxo-2-methylpropanoate <-> 2 H+ + NADH + Methylmalonate  (cytosol)
   Genes: HFBJIN_10130

21. Imidazole acetaldehyde:NAD+ oxidoreductase (rxn02853_c0), EC 1.2.1.3, 1.1.1.70
   H2O + NAD + Imidazole acetaldehyde <-> 2 H+ + NADH + 4-Imidazoleacetate  (cytosol)
   Genes: HFBJIN_10130

22. 4-Hydroxyphenylethanol:NAD+ oxidoreductase (rxn02996_c0), EC 1.1.1.1
   NAD + Tyrosol <-> H+ + NADH + 4-Hydroxyphenylacetaldehyde  (cytosol)
   Genes: HFBJIN_01535 or HFBJIN_08875 or HFBJIN_11365

23. rxn03282 (rxn03282_c0), EC 1.1.1.1
   NAD + 5beta-Cholestane-3alpha,7alpha,26-triol <-> H+ + NADH + 3alpha,7alpha-Dihydroxy-5beta-cholestan-26-al  (cytosol)
   Genes: HFBJIN_01535 or HFBJIN_08875 or HFBJIN_11365

24. 3alpha,7alpha-Dihydroxy-5beta-cholestan-26-al:NAD+ oxidoreductase (rxn03106_c0), EC 1.2.1.3, 1.1.1.70
   H2O + NAD + 3alpha,7alpha-Dihydroxy-5beta-cholestan-26-al <-> 2 H+ + NADH + 3alpha,7alpha-Dihydroxy-5beta-cholestanate  (cytosol)
   Genes: HFBJIN_10130

25. 3,4-Dihydroxyphenylethyleneglycol:NAD+ oxidoreductase (rxn03333_c0), EC 1.1.1.1
   NAD + 3,4-Dihydroxyphenylethyleneglycol <-> H+ + NADH + 3,4-Dihydroxymandelaldehyde  (cytosol)
   Genes: HFBJIN_01535 or HFBJIN_08875 or HFBJIN_11365

26. 3,4-Dihydroxymandelaldehyde:NAD+ oxidoreductase (rxn03335_c0), EC 1.2.1.3, 1.1.1.70
   H2O + NAD + 3,4-Dihydroxymandelaldehyde <-> 2 H+ + NADH + Dihydroxymandelic acid  (cytosol)
   Genes: HFBJIN_10130

27. 3-Methoxy-4-hydroxyphenylglycolaldehyde:NAD+ oxidoreductase (rxn03343_c0), EC 1.2.1.3, 1.1.1.70
   H2O + NAD + 3-Methoxy-4-hydroxyphenylglycolaldehyde <-> 2 H+ + NADH + Vanillylmandelic acid  (cytosol)
   Genes: HFBJIN_10130

28. 5-Hydroxyindoleacetaldehyde:NAD+ oxidoreductase (rxn03354_c0), EC 1.2.1.3, 1.1.1.70
   H2O + NAD + 5-Hydroxyindoleacetaldehyde <-> 2 H+ + NADH + 5-Hydroxyindoleacetate  (cytosol)
   Genes: HFBJIN_10130

29. N4-Acetylaminobutanal:NAD+ oxidoreductase (rxn03423_c0), EC 1.2.1.3, 1.1.1.70
   H2O + NAD + N4-Acetylaminobutanal <-> 2 H+ + NADH + 4-Acetamidobutanoate  (cytosol)
   Genes: HFBJIN_10130

30. Chloroacetaldehyde:NAD+ oxidoreductase (rxn03598_c0), EC 1.2.1.3, 1.1.1.70
   H2O + NAD + 2-Chloroethanal <-> 2 H+ + NADH + Chloroacetic acid  (cytosol)
   Genes: HFBJIN_10130

31. 3-Methylbutanol:NAD(P) oxidoreductase (rxn03955_c0), EC 1.1.1.1
   NAD + Isoamyl alcohol <-> H+ + NADH + 3-Methylbutanal  (cytosol)
   Genes: HFBJIN_01535 or HFBJIN_08875 or HFBJIN_11365

32. Aldehyde:NAD+ oxidoreductase (rxn04234_c0), EC 1.2.1.3, 1.1.1.70
   H2O + NAD + Perillaldehyde <-> 2 H+ + NADH + Perillic acid  (cytosol)
   Genes: HFBJIN_10130

33. 1-hydroxymethylnaphthalene:NAD+ oxidoreductase (rxn04726_c0), EC 1.1.1.1
   NAD + 1-Naphthalenemethanol <-> H+ + NADH + 1-Naphthaldehyde  (cytosol)
   Genes: HFBJIN_01535 or HFBJIN_08875 or HFBJIN_11365

34. (2-naphthyl)methanol:NAD+ oxidoreductase (rxn04736_c0), EC 1.1.1.1
   NAD + (2-Naphthyl)methanol <-> H+ + NADH + 2-Naphthaldehyde  (cytosol)
   Genes: HFBJIN_01535 or HFBJIN_08875 or HFBJIN_11365

35. Trichloroethanol:NAD+ oxidoreductase (rxn04908_c0), EC 1.1.1.1
   H+ + NADH + Chloral hydrate -> H2O + NAD + Trichloroethanol  (cytosol)
   Genes: HFBJIN_01535 or HFBJIN_08875 or HFBJIN_11365

36. FACOAL140(ISO) (rxn05247_c0), EC 6.2.1.3
   ATP + CoA + fa1 -> PPi + AMP + fa1coa  (cytosol)

37. FACOAL150(anteiso) (rxn05248_c0), EC 6.2.1.3
   ATP + CoA + fa4 -> PPi + AMP + fa4coa  (cytosol)

38. FACOAL150(ISO) (rxn05249_c0), EC 6.2.1.3
   ATP + CoA + fa3 -> PPi + AMP + fa3coa  (cytosol)

39. FACOAL160(ISO) (rxn05250_c0), EC 6.2.1.3
   ATP + CoA + fa6 -> PPi + AMP + fa6coa  (cytosol)

40. FACOAL170(anteiso) (rxn05251_c0), EC 6.2.1.3
   ATP + CoA + fa12 -> PPi + AMP + fa12coa  (cytosol)

41. FACOAL170(ISO) (rxn05252_c0), EC 6.2.1.3
   ATP + CoA + fa11 -> PPi + AMP + fa11coa  (cytosol)

42. acyl-coenzyme A ligase (rxn05736_c0), EC 6.2.1.3
   ATP + CoA + Myristic acid -> PPi + H+ + AMP + Myristoyl-CoA  (cytosol)

43. fatty-acid-CoA ligase (decanoate transport via vectoral Co-A coupling) (rxn08448_c0), EC 6.2.1.3
   ATP [cytosol] + CoA [cytosol] + H+ [extracellular space] + Decanoate [extracellular space] -> PPi [cytosol] + 2 H+ [cytosol] + AMP [cytosol] + Decanoyl-CoA [cytosol]

44. fatty-acid-CoA ligase (dodecanoate transport via vectoral Co-A coupling) (rxn08449_c0), EC 6.2.1.3
   ATP [cytosol] + CoA [cytosol] + H+ [extracellular space] + ddca [extracellular space] -> PPi [cytosol] + 2 H+ [cytosol] + AMP [cytosol] + Lauroyl-CoA [cytosol]

45. fatty-acid-CoA ligase (tetradecanoate transport via vectoral Co-A coupling) (rxn08450_c0), EC 6.2.1.3
   ATP [cytosol] + CoA [cytosol] + H+ [extracellular space] + Myristic acid [extracellular space] -> PPi [cytosol] + 2 H+ [cytosol] + AMP [cytosol] + Myristoyl-CoA [cytosol]

46. fatty-acid-CoA ligase (tetradecenoate transport via vectoral Co-A coupling) (rxn08451_c0), EC 6.2.1.3
   ATP [cytosol] + CoA [cytosol] + H+ [extracellular space] + tetradecenoate [extracellular space] -> PPi [cytosol] + H+ [cytosol] + AMP [cytosol] + Tetradecenoyl-CoA [cytosol]

47. fatty-acid-CoA ligase (hexadecanoate transport via vectoral Co-A coupling) (rxn08452_c0), EC 6.2.1.3
   ATP [cytosol] + CoA [cytosol] + H+ [extracellular space] + Palmitate [extracellular space] -> PPi [cytosol] + 2 H+ [cytosol] + AMP [cytosol] + Palmitoyl-CoA [cytosol]

48. fatty-acid-CoA ligase (hexadecenoate transport via vectoral Co-A coupling) (rxn08453_c0), EC 6.2.1.3
   ATP [cytosol] + CoA [cytosol] + H+ [extracellular space] + hexadecenoate [extracellular space] -> PPi [cytosol] + H+ [cytosol] + AMP [cytosol] + Hexadecenoyl-CoA [cytosol]

49. fatty-acid-CoA ligase (octadecanoate transport via vectoral Co-A coupling) (rxn08454_c0), EC 6.2.1.3
   ATP [cytosol] + CoA [cytosol] + H+ [extracellular space] + ocdca [extracellular space] -> PPi [cytosol] + 2 H+ [cytosol] + AMP [cytosol] + strcoa [cytosol]

50. fatty-acid-CoA ligase (octadecenoate transport via vectoral Co-A coupling) (rxn08455_c0), EC 6.2.1.3
   ATP [cytosol] + CoA [cytosol] + H+ [extracellular space] + octadecenoate [extracellular space] -> PPi [cytosol] + H+ [cytosol] + AMP [cytosol] + Octadecenoyl-CoA [cytosol]

51. fatty-acid-CoA ligase (hexanoate transport via vectoral Co-A coupling) (rxn08456_c0), EC 6.2.1.3
   ATP [cytosol] + CoA [cytosol] + H+ [extracellular space] + Hexanoate [extracellular space] -> PPi [cytosol] + 2 H+ [cytosol] + AMP [cytosol] + Hexanoyl-CoA [cytosol]

52. fatty-acid-CoA ligase (octanoate transport via vectoral Co-A coupling) (rxn08457_c0), EC 6.2.1.3
   ATP [cytosol] + CoA [cytosol] + H+ [extracellular space] + octanoate [extracellular space] -> PPi [cytosol] + 2 H+ [cytosol] + AMP [cytosol] + Octanoyl-CoA [cytosol]

53. fatty-acid--CoA ligase (octadecynoate) (rxn09447_c0), EC 6.2.1.3
   ATP + CoA + octadecynoate -> PPi + AMP + Octadecynoyl-CoA  (cytosol)

54. acyl-coenzyme A ligase (rxn09449_c0), EC 6.2.1.3
   ATP + CoA + ocdca -> PPi + H+ + AMP + strcoa  (cytosol)

55. acyl-coenzyme A ligase (rxn09452_c0), EC 6.2.1.3
   ATP + CoA + ddca -> PPi + H+ + AMP + Lauroyl-CoA  (cytosol)

56. fatty-acid--CoA ligase (decanoate), peroxisomal (rxn09453_c0), EC 6.2.1.3
   ATP + CoA + Decanoate -> PPi + H+ + AMP + Decanoyl-CoA  (cytosol)

57. 1-octanal dehydrogenase (NAD+) (rxn09975_c0), EC 1.2.1.3, 1.1.1.70
   H2O + NAD + octanal <-> 2 H+ + NADH + octanoate  (cytosol)
   Genes: HFBJIN_10130

58. octanoyl-CoA ligase (rxn09444_c0), EC 6.2.1.3
   ATP + CoA + octanoate -> PPi + H+ + AMP + Octanoyl-CoA  (cytosol)

59. fatty aldehyde dehydrogenase (rxn19124_c0), EC 1.2.1.3, 1.1.1.70
   H2O + NAD + 1-Octanal <-> 2 H+ + NADH + octanoate  (cytosol)
   Genes: HFBJIN_10130

60. fatty-acid--CoA ligase (Iso-C16:1) (rxn10019_c0), EC 6.2.1.3
   ATP + CoA + Fatty acid (Iso-C16:1) <-> PPi + H+ + AMP + Iso-C16:1 CoA  (cytosol)

61. fatty-acid--CoA ligase (anteiso-C17:1) (rxn10020_c0), EC 6.2.1.3
   ATP + CoA + Fatty acid (Anteiso-C17:1) <-> PPi + H+ + AMP + Anteiso-C17:1 CoA  (cytosol)

62. fatty-acid--CoA ligase (Iso-C17:1) (rxn10021_c0), EC 6.2.1.3
   ATP + CoA + Fatty acid (Iso-C17:1) <-> PPi + H+ + AMP + Iso-C17:1 CoA  (cytosol)

63. fatty-acid--CoA ligase (Iso-C14:0) (rxn10404_c0), EC 6.2.1.3
   ATP + CoA + fa1 -> PPi + AMP + Iso-C14:0 CoA  (cytosol)

64. fatty-acid--CoA ligase (anteiso-C15:0) (rxn10405_c0), EC 6.2.1.3
   ATP + CoA + fa4 -> PPi + AMP + Anteiso-C15:0 CoA  (cytosol)

65. fatty-acid--CoA ligase (Iso-C15:0) (rxn10406_c0), EC 6.2.1.3
   ATP + CoA + fa3 -> PPi + AMP + Iso-C15:0 CoA  (cytosol)

66. fatty-acid--CoA ligase (Iso-C16:0) (rxn10407_c0), EC 6.2.1.3
   ATP + CoA + fa6 -> PPi + AMP + Iso-C16:0 CoA  (cytosol)

67. fatty-acid--CoA ligase (Iso-C17:0) (rxn10409_c0), EC 6.2.1.3
   ATP + CoA + fa11 -> PPi + AMP + Iso-C17:0 CoA  (cytosol)

68. alcophosphamide:NAD+ oxidoreductase (rxn11809_c0), EC 1.1.1.1
   H+ + NADH + Aldophosphamide <-> NAD + Alcophosphamide  (cytosol)
   Genes: HFBJIN_01535 or HFBJIN_08875 or HFBJIN_11365

69. 2-phenyl-1,3-propanediol monocarbamate:NAD+ oxidoreductase (rxn11834_c0), EC 1.1.1.1
   NAD + 2-Phenyl-1,3-propanediol monocarbamate <-> H+ + NADH + 3-Carbamoyl-2-phenylpropionaldehyde  (cytosol)
   Genes: HFBJIN_01535 or HFBJIN_08875 or HFBJIN_11365

70. 4-hydroxy-5-phenyltetrahydro-1,3-oxazin-2-one:NAD+ oxidoreductase (rxn11838_c0), EC 1.1.1.1
   NAD + 4-Hydroxy-5-phenyltetrahydro-1,3-oxazin-2-one <-> H+ + NADH + 5-Phenyl-1,3-oxazinane-2,4-dione  (cytosol)
   Genes: HFBJIN_01535 or HFBJIN_08875 or HFBJIN_11365

71. acyl coa transferase (c18:1(c9)) (rxn12282_c0), EC 6.2.1.3
   ATP + CoA + Oleate -> PPi + H+ + AMP + cis-octadec-9-enoyl-coa  (cytosol)

72. trans-3-Chloro-2-propene-1-ol:NAD+ oxidoreductase (rxn14054_c0), EC 1.1.1.1
   NAD + trans-3-Chloro-2-propene-1-ol <-> H+ + NADH + 3-Chloroallyl aldehyde  (cytosol)
   Genes: HFBJIN_01535 or HFBJIN_08875 or HFBJIN_11365

73. cis-3-Chloro-2-propene-1-ol:NAD+ oxidoreductase (rxn14089_c0), EC 1.1.1.1
   NAD + cis-3-Chloro-2-propene-1-ol <-> H+ + NADH + cis-3-Chloroallyl aldehyde  (cytosol)
   Genes: HFBJIN_01535 or HFBJIN_08875 or HFBJIN_11365

74. 3-Butyn-1-al:NAD+ oxidoreductase (rxn33160_c0), EC 1.2.1.3, 1.1.1.70
   H2O + NAD + 3-Butyn-1-al <-> 2 H+ + NADH + 3-Butynoate  (cytosol)
   Genes: HFBJIN_10130

75. ALDEHYDE DEHYDROGENASE (rxn38862_c0), EC 1.2.1.3, 1.1.1.70
   H2O + NAD + 2-Oxopropanal -> 2 H+ + Pyruvate + NADH  (cytosol)
   Genes: HFBJIN_10130